One subsystem of blankName (kaist-sbml/BtaSBML2964), a genome-scale metabolic model of Homo sapiens: 78 reactions and 71 genes.

1. ATP:CDP phosphotransferase, EC 2.7.4.6
   ADP + CTP ⇌ ATP + CDP  (mitochondria)
   Genes: NME3 or NME4 or NME5 or NME7 or NME6 or NME1 or NME2
   Evidence: PMID 132087
   Rhea 25240, 25237; KEGG R00570; MetaNetX MNXR101936

2. ATP:dCDP phosphotransferase, EC 2.7.4.6
   ADP + dCTP ⇌ ATP + dCDP  (cytosol)
   Genes: NME3 or NME4 or NME5 or NME7 or NME6 or NME1 or NME2
   Evidence: PMID 11768308, 2546816, 2832402
   Rhea 27681, 27678; KEGG R02326; MetaNetX MNXR101939

3. ATP:dCMP phosphotransferase, EC 2.7.4.14
   ADP + dCDP ⇌ ATP + dCMP  (cytosol)
   Genes: CMPK1
   Evidence: PMID 10462544, 11912132
   Rhea 25097, 25094; KEGG R01665; MetaNetX MNXR97053

4. 2'-deoxycytidine 5'-monophosphate phosphohydrolase, EC 3.1.3.5
   dCMP + H2O → deoxycytidine + Pi  (cytosol)
   Genes: ACP3 or NT5C2 or NT5C1A or NT5C3A [LOC534181] or NT5C or NT5E or NT5C3B or ZNF12 or NT5C1B or NT5M
   Evidence: PMID 11690631, 17405878, 6284244, 7999131
   KEGG R01664; MetaNetX MNXR102033

5. ATP:deoxycitidine 5'-phosphotransferase, EC 2.7.1.74
   ATP + deoxycytidine → ADP + dCMP + H+  (cytosol)
   Genes: DCK
   Evidence: PMID 12036920, 1657002, 213049, 8399394, 9342341, 9593124
   KEGG R01666; MetaNetX MNXR95433

6. deoxycytidine aminohydrolase, EC 3.5.4.14
   deoxycytidine + H2O → deoxyuridine + NH3  (cytosol)
   Genes: AICDA or CDA
   KEGG R02485; MetaNetX MNXR97207

7. MAR06623, EC 2.7.1.21
   deoxyuridine + dGTP → dGDP + dUMP + H+  (cytosol)
   Genes: TK1
   Evidence: PMID 11812127
   MetaNetX MNXR103518

8. 2'-deoxyuridine 5'-monophosphate phosphohydrolase, EC 3.1.3.-
   dUMP + H2O → deoxyuridine + Pi  (cytosol)
   Genes: NT5C or NT5M
   KEGG R02102; MetaNetX MNXR102028

9. 5,10-Methylenetetrahydrofolate:dUMP C-methyltransferase, EC 2.1.1.45
   5,10-methylene-THF + dUMP ⇌ dihydrofolate + dTMP  (cytosol)
   Genes: TYMS
   Evidence: PMID 15375535, 15992031, 34155, 3567221, 8621617
   Rhea 12107, 12104; KEGG R02101; MetaNetX MNXR104889

10. thymidylate 5'-phosphohydrolase, EC 3.1.3.5, 3.1.3.35
   dTMP + H2O → Pi + thymidine  (cytosol)
   Genes: ACP3 or NT5C2 or NT5C1A or NT5C3A [LOC534181] or NT5C or NT5E or NT5C3B or ZNF12 or NT5C1B or NT5M
   Evidence: PMID 14235544, 15262124, 15990964
   Rhea 11081, 11080; KEGG R01569; MetaNetX MNXR102035

11. thymidine:phosphate deoxy-alpha-D-ribosyltransferase, EC 2.4.2.1, 2.4.2.4
   2-deoxy-D-ribose-1-phosphate + thymine ⇌ Pi + thymidine  (cytosol)
   Genes: PNP
   Evidence: PMID 15262124, 15990964
   KEGG R01570; MetaNetX MNXR104887

12. ATP:dTMP phosphotransferase, EC 2.7.4.12, 2.7.4.9
   ADP + dTDP ⇌ ATP + dTMP  (cytosol)
   Genes: DTYMK
   Evidence: PMID 8845311
   Rhea 13520, 13517; KEGG R02094; MetaNetX MNXR97804

13. ATP:dUDP phosphotransferase, EC 2.7.4.6
   ATP + dUDP → ADP + dUTP  (mitochondria)
   Genes: NME3 or NME4 or NME5 or NME7 or NME6 or NME1 or NME2
   Evidence: PMID 132087
   Rhea 28583, 28582; KEGG R02331; MetaNetX MNXR101938

14. dUTP nucleotidohydrolase, EC 3.6.1.23, 3.6.1.19
   dUTP + H2O → dUMP + H+ + PPi  (mitochondria)
   Genes: ITPA or DUT
   Evidence: PMID 8631816
   Rhea 10249, 10248; KEGG R02100; MetaNetX MNXR97822

15. 2'-deoxyuridine 5'-triphosphate:oxydized-thioredoxin 2'-oxidoreductase, EC 1.17.4.1
   dUTP + H2O + oxidized thioredoxin ⇌ thioredoxin + UTP  (mitochondria)
   Genes: (RRM2B and TXN2 and RRM1 and RRM2) or (RRM2B and TXN and RRM1 and RRM2)
   Evidence: PMID 6997299, 8483833
   KEGG R02023

16. Ribonucleoside-Diphosphate Reductase, EC 1.17.4.1
   thioredoxin + UTP ⇌ dUTP + H2O + oxidized thioredoxin  (mitochondria)
   Evidence: PMID 6997299, 8483833

17. MAR06615, EC 2.7.4.6
   dADP + dTTP ⇌ dATP + dTDP  (mitochondria)
   Genes: NME3 or NME4 or NME5 or NME7 or NME6 or NME1 or NME2
   Evidence: PMID 3026468
   MetaNetX MNXR103447

18. MAR06612, EC 2.7.4.9
   dADP + dTDP ⇌ dATP + dTMP  (mitochondria)
   Genes: DTYMK
   Evidence: PMID 8024690
   MetaNetX MNXR103446

19. thymidylate 5'-phosphohydrolase, EC 3.1.3.5, 3.1.3.35
   dTMP + H2O → Pi + thymidine  (mitochondria)
   Genes: ACP3 or NT5C2 or NT5C1A or NT5C3A [LOC534181] or NT5C or NT5E or NT5C3B or ZNF12 or NT5C1B or NT5M
   Evidence: PMID 14235544, 15262124, 15990964
   Rhea 11081, 11080; KEGG R01569; MetaNetX MNXR102035

20. DTMP Kinase in Mitochondria
   ATP + dTMP → ADP + dTDP  (mitochondria)
   Genes: DTYMK
   Evidence: PMID 17403938
   Rhea 13518, 13517; MetaNetX MNXR97804

21. MAR06616, EC 2.7.4.6
   dADP + dTTP ⇌ dATP + dTDP  (nucleus)
   Genes: NME3 or NME4 or NME5 or NME7 or NME6 or NME1 or NME2
   Evidence: PMID 3026468
   MetaNetX MNXR103447

22. MAR06613, EC 2.7.4.9
   dADP + dTDP ⇌ dATP + dTMP  (nucleus)
   Genes: DTYMK
   Evidence: PMID 8024690
   MetaNetX MNXR103446

23. (R)-3-Amino-2-methylpropanoate:pyruvate aminotransferase, EC 2.6.1.40
   2-methyl-3-oxopropanoate + alanine ⇌ D-3-amino-isobutanoate + pyruvate  (mitochondria)
   Genes: AGXT2
   Evidence: PMID 5773299
   KEGG R02050; MetaNetX MNXR107287, MNXR97068

24. NADPH:oxidized-thioredoxin oxidoreductase, EC 1.8.1.9
   H+ + NADPH + oxidized thioredoxin → NADP+ + thioredoxin  (cytosol)
   Genes: TXNRD2 or TXNRD3 or TXNRD1
   Evidence: PMID 10462449, 11060283, 15110392
   KEGG R02016; MetaNetX MNXR104766

25. ATP:UMP phosphotransferase, EC 2.7.4.14, 2.7.4.4
   ADP + UDP ⇌ ATP + UMP  (cytosol)
   Genes: CMPK1
   Evidence: PMID 10462544, 11912132, 132087, 7581800, 8867780
   Rhea 24403, 24400; KEGG R00158; MetaNetX MNXR105118

26. uridine 5'-monophosphate phosphohydrolase, EC 3.1.3.5
   H2O + UMP → Pi + uridine  (cytosol)
   Genes: NT5C2 or NT5C1A or NT5C3A [LOC534181] or NT5C or NT5E or NT5C3B or NT5C1B or NT5M
   Rhea 29360, 29359; KEGG R00963; MetaNetX MNXR102032

27. MAR03969, EC 2.7.1.48
   ITP + uridine → H+ + IDP + UMP  (cytosol)
   Genes: UCK1 or UCK2
   KEGG R00970; MetaNetX MNXR105164

28. uridine:phosphate alpha-D-ribosyltransferase, EC 2.4.2.3
   Pi + uridine ⇌ ribose-1-phosphate + uracil  (cytosol)
   Genes: UPP2
   Evidence: PMID 8339277
   KEGG R01876; MetaNetX MNXR103377

29. UMP:diphosphate phospho-alpha-D-ribosyltransferase, EC 2.4.2.9
   PRPP + uracil → PPi + UMP  (cytosol)
   Genes: UPRT
   KEGG R00966

30. 5,6-Dihydrouracil:NADP+ oxidoreductase, EC 1.3.1.2
   5,6-Dihydrouracil + NADP+ ⇌ H+ + NADPH + uracil  (cytosol)
   Genes: DPYD
   Evidence: PMID 15450176, 8429016
   Rhea 18096, 18093; KEGG R00978; MetaNetX MNXR97814

31. uracil hydro-lyase (adding D-ribose 5-phosphate, EC 4.2.1.70
   H2O + pseudouridine-5-phosphate ⇌ ribose-5-phosphate + uracil  (cytosol)
   Genes: RPUSD4
   KEGG R01055; MetaNetX MNXR106808

32. ATP:uridine 5'-phosphotransferase, EC 2.7.1.48
   ATP + uridine → ADP + H+ + UMP  (cytosol)
   Genes: UCK1 or UCK2 or UCKL1
   Evidence: PMID 11306702, 9923963
   Rhea 16826, 16825; KEGG R00964; MetaNetX MNXR105162

33. MAR05352, EC 2.7.1.48
   dUTP + uridine → dUDP + H+ + UMP  (cytosol)
   Genes: UCK1 or UCK2 or UCKL1
   Evidence: PMID 11306702, 11494055, 64250, 9923963
   KEGG R02332; MetaNetX MNXR97823

34. ATP:dUDP phosphotransferase, EC 2.7.4.6
   ADP + dUTP ⇌ ATP + dUDP  (cytosol)
   Genes: NME3 or NME4 or NME5 or NME7 or NME6 or NME1 or NME2
   Evidence: PMID 132087
   Rhea 28585, 28582; KEGG R02331; MetaNetX MNXR101938

35. HCO3-:L-glutamine amido-ligase (ADP-forming, carbamate-phosphorylating), EC 6.3.5.5
   2 ATP + glutamine + H2O + HCO3- → 2 ADP + carbamoyl-phosphate + glutamate + 2 H+ + Pi  (cytosol)
   Genes: CAD
   Evidence: PMID 2472341, 29209, 8089153
   KEGG R00575; MetaNetX MNXR96485

36. carbamoyl-phosphate:L-aspartate carbamoyltransferase, EC 2.1.3.2
   H+ + N-carbamoyl-L-aspartate + Pi ⇌ aspartate + carbamoyl-phosphate  (cytosol)
   Genes: CAD
   Evidence: PMID 13319326, 29209
   KEGG R01397; MetaNetX MNXR96080

37. orotidine-5'-phosphate carboxy-lyase (UMP-forming), EC 4.1.1.23
   H+ + orotidine-5-phosphate → CO2 + UMP  (cytosol)
   Genes: UMPS
   Evidence: PMID 856170, 8631878, 9042911
   KEGG R00965; MetaNetX MNXR102190

38. UDP phosphohydrolase, EC 3.6.1.5, 3.6.1.6
   H2O + UDP → H+ + Pi + UMP  (endoplasmic reticulum)
   Genes: ENTPD2 or ENTPD1 or ENTPD3 or CANT1 or ENTPD5 or ENTPD8 or ENTPD7 or ENTPD6
   Evidence: PMID 10858452
   Rhea 64877, 64876; KEGG R00155; MetaNetX MNXR101931

39. UDP phosphohydrolase, EC 3.6.1.5, 3.6.1.6
   H2O + UDP → H+ + Pi + UMP  (extracellular)
   Genes: ENTPD2 or ENTPD1 or ENTPD3 or CANT1 or ENTPD5 or ENTPD8 or ENTPD7 or ENTPD6
   Evidence: PMID 10858452
   Rhea 64877, 64876; KEGG R00155; MetaNetX MNXR101931

40. UDP-glucose glucophosphohydrolase, EC 3.6.1.8, 3.6.1.9, 3.6.1.45
   H2O + UDP-glucose → glucose-1-phosphate + 2 H+ + UMP  (cytosol)
   Genes: ENPP3 or NUDT14 or ENPP1
   Evidence: PMID 11579996, 11946484, 12429023, 12846830, 1315502, 2822037, 2848456, 3001038, 4403504, 7532398, 7860751, 8001561
   KEGG R00287; MetaNetX MNXR105070

41. cytidine-5'-monophosphate phosphohydrolase, EC 3.1.3.5
   CMP + H2O → cytidine + Pi  (cytosol)
   Genes: ACP3 or NT5C2 or NT5C1A or NT5C3A [LOC534181] or NT5C or NT5E or NT5C3B or ZNF12 or NT5C1B or NT5M
   Evidence: PMID 7479738
   Rhea 29368, 29367; KEGG R00511; MetaNetX MNXR102034

42. GTP:cytidine 5'-phosphotransferase, EC 2.7.1.-
   cytidine + GTP → CMP + GDP + H+  (cytosol)
   Genes: FAM20B or FN3KRP or NOL9 or FN3K or FGGY
   Rhea 28163, 28162; KEGG R00517

43. Cytidine aminohydrolase, EC 3.5.4.5
   cytidine + H2O → NH3 + uridine  (cytosol)
   Genes: AICDA or CDA or APOBEC4
   Evidence: PMID 17066440, 17560270, 17640070, 17672864, 18306229
   KEGG R01878; MetaNetX MNXR97039

44. MAR04676, EC 2.7.1.48
   cytidine + dUTP → CMP + dUDP + H+  (cytosol)
   Genes: UCK1 or UCK2 or UCKL1
   Evidence: PMID 11306702, 9923963
   KEGG R02372; MetaNetX MNXR97821

45. cytidine-5'-monophosphate phosphohydrolase, EC 3.1.3.5
   CMP + H2O → cytidine + Pi  (extracellular)
   Genes: ACP3 or NT5C2 or NT5C1A or NT5C3A [LOC534181] or NT5C or NT5E or NT5C3B or ZNF12 or NT5C1B or NT5M
   Evidence: PMID 7479738
   Rhea 29368, 29367; KEGG R00511; MetaNetX MNXR102034

46. CTP phosphohydrolase, EC 3.6.1.5
   CTP + H2O → CDP + H+ + Pi  (extracellular)
   Genes: ENTPD1 or ENTPD3 or ENTPD8
   Evidence: PMID 15652174, 16752921, 17095758
   Rhea 29388, 29387; KEGG R00569; MetaNetX MNXR102045

47. CDP phosphohydrolase, EC 3.6.1.5
   CDP + H2O → CMP + H+ + Pi  (extracellular)
   Genes: ENTPD1 or ENTPD3 or ENTPD8
   Evidence: PMID 15652174, 16752921, 17095758
   Rhea 64881, 64880; KEGG R00514; MetaNetX MNXR96559

48. UTP:pyruvate 2-O-phosphotransferase, EC 2.7.1.40
   H+ + PEP + UDP → pyruvate + UTP  (cytosol)
   Genes: PKM or PKLR
   Evidence: PMID 1009117, 7154942
   Rhea 56950, 56948; KEGG R00659; MetaNetX MNXR103372

49. MAR06627, EC 2.7.1.40
   dTDP + H+ + PEP ⇌ dTTP + pyruvate  (cytosol)
   Genes: PKM or PKLR
   Evidence: PMID 8967971, 10585400

50. MAR06614, EC 2.7.4.6
   dADP + dTTP ⇌ dATP + dTDP  (cytosol)
   Genes: NME3 or NME4 or NME5 or NME7 or NME6 or NME1 or NME2
   Evidence: PMID 3026468
   MetaNetX MNXR103447

51. ATP:dTDP phosphotransferase, EC 2.7.4.6
   ADP + dTTP ⇌ ATP + dTDP  (cytosol)
   Genes: NME3 or NME4 or NME5 or NME7 or NME6 or NME1 or NME2
   Evidence: PMID 132087
   Rhea 27685, 27682; KEGG R02093; MetaNetX MNXR101937

52. ATP:UDP phosphotransferase, EC 2.7.4.6
   ADP + UTP ⇌ ATP + UDP  (cytosol)
   Genes: NME3 or NME4 or NME5 or NME7 or NME6 or NME1 or NME2
   Evidence: PMID 132087
   Rhea 25101, 25098; KEGG R00156; MetaNetX MNXR101935

53. UTP:ammonia ligase (ADP-forming), EC 6.3.4.2
   ATP + NH3 + UTP → ADP + CTP + H+ + Pi  (cytosol)
   Genes: CTPS1
   Evidence: PMID 10064135, 7695960, 8365402, 932036
   KEGG R00571; MetaNetX MNXR96944

54. ATP:CDP phosphotransferase, EC 2.7.4.6
   ADP + CTP ⇌ ATP + CDP  (cytosol)
   Genes: NME3 or NME4 or NME5 or NME7 or NME6 or NME1 or NME2
   Evidence: PMID 132087
   Rhea 25240, 25237; KEGG R00570; MetaNetX MNXR101936

55. UTP:L-glutamine amido-ligase (ADP-forming), EC 6.3.4.2
   ATP + glutamine + H2O + UTP → ADP + CTP + glutamate + 2 H+ + Pi  (cytosol)
   Genes: CTPS1
   Evidence: PMID 16820675, 932036
   KEGG R00573; MetaNetX MNXR96945

56. uridine triphosphate pyrophosphohydrolase, EC 3.6.1.19
   H2O + UTP → H+ + PPi + UMP  (extracellular)
   Genes: ITPA
   Evidence: PMID 15652174, 16752921, 17095758
   Rhea 29396, 29395; KEGG R00662; MetaNetX MNXR102055

57. 5,6-Dihydrouracil amidohydrolase, EC 3.5.2.2
   5,6-Dihydrouracil + H2O → 3-ureidopropionate + H+  (cytosol)
   Genes: DPYSL2 or DPYSL3 or DPYS
   Evidence: PMID 2827580
   KEGG R02269; MetaNetX MNXR97432

58. 5,6-dihydrothymine:NAD+ oxidoreductase, EC 1.3.1.2
   H+ + NADH + thymine → dihydrothymine + NAD+  (cytosol)
   Genes: DPYD
   Evidence: PMID 1260500, 8615641
   KEGG R01414; MetaNetX MNXR105323

59. (R)-5,6-dihydrothymine amidohydrolase, EC 3.5.2.2
   dihydrothymine + H2O → 3-ureidoisobutyrate + H+  (cytosol)
   Genes: DPYS
   Evidence: PMID 17065093
   KEGG R03055; MetaNetX MNXR107917, MNXR97433

60. (R)-3-ureidoisobutyrate amidohydrolase, EC 3.5.1.6
   3-ureidoisobutyrate + H+ + H2O → CO2 + D-3-amino-isobutanoate + NH3  (cytosol)
   Genes: UPB1
   Evidence: PMID 10542323, 3678231
   KEGG R04666; MetaNetX MNXR109033, MNXR96346

61. Beta-Ureidopropionase (D-3-Amino-Isobutanoate Forming), EC 3.5.1.6
   3-ureidoisobutyrate + 2 H+ + H2O → CO2 + D-3-amino-isobutanoate + NH4+  (cytosol)
   Genes: UPB1
   Evidence: PMID 11508704, 5773299
   MetaNetX MNXR96346

62. 5,6-dihydrothymine:NAD+ oxidoreductase, EC 1.3.1.2
   H+ + NADH + thymine → dihydrothymine + NAD+  (mitochondria)
   Genes: DPYD
   Evidence: PMID 1260500, 8615641
   KEGG R01414; MetaNetX MNXR105323

63. 5,6-Dihydrothymine:NADP+ oxidoreductase, EC 1.3.1.2
   H+ + NADPH + thymine → dihydrothymine + NADP+  (cytosol)
   Genes: DPYD
   Evidence: PMID 15450176
   KEGG R01415; MetaNetX MNXR106979, MNXR97815

64. Orotidine-5'-phosphate:diphosphate phospho-alpha-D-ribosyl-transferase, EC 2.4.2.10
   orotidine-5-phosphate + PPi ⇌ orotate + PRPP  (cytosol)
   Genes: UMPS
   Evidence: PMID 6338005
   KEGG R01870; MetaNetX MNXR102231

65. (S)-dihydroorotate:NAD+ oxidoreductase, EC 1.3.5.2, 1.3.1.14
   (S)-dihydroorotate [cytosol] + ubiquinone [mitochondria] ⇌ orotate [cytosol] + ubiquinol [mitochondria]
   Genes: DHODH
   Evidence: PMID 184741, 199900, 216313, 2540819, 3733756, 6186531, 7196415, 8925840, 9179295
   KEGG R01869; MetaNetX MNXR97423, MNXR97424

66. (S)-dihydroorotate amidohydrolase, EC 3.5.2.3
   (S)-dihydroorotate + H2O ⇌ H+ + N-carbamoyl-L-aspartate  (cytosol)
   Genes: CAD
   Evidence: PMID 2903106, 4831620
   Rhea 24299, 24296; KEGG R01993; MetaNetX MNXR97428

67. dCTP aminohydrolase, EC 3.5.4.13
   dCTP + H2O → dUTP + NH3  (cytosol)
   KEGG R02325

68. DUTP Diphosphatase
   dUTP + H2O → dUMP + H+ + PPi  (cytosol)
   Rhea 10249, 10248; MetaNetX MNXR97822

69. 2'-deoxyadenosine 5'-diphosphate:oxidized-thioredoxin 2'-oxidoreductase, EC 1.17.4.1
   dADP + H2O + mitooxidized thioredoxin → ADP + mitothioredoxin  (mitochondria)
   Genes: (RRM2B and TXN2 and RRM1 and RRM2) or (RRM2B and TXN and RRM1 and RRM2)
   Evidence: PMID 5553404, 5671058
   KEGG R02017; MetaNetX MNXR104066

70. NADPH:oxidized-thioredoxin oxidoreductase, EC 1.8.1.9
   H+ + mitooxidized thioredoxin + NADPH → mitothioredoxin + NADP+  (mitochondria)
   Genes: TXNRD2 or TXNRD3 or TXNRD1
   Evidence: PMID 5553404, 5671058
   KEGG R02016; MetaNetX MNXR104766

71. 2'-deoxyuridine 5'-triphosphate:oxydized-thioredoxin 2'-oxidoreductase, EC 1.17.4.1
   thioredoxin + UTP → dUTP + H2O + oxidized thioredoxin  (nucleus)
   Genes: (RRM2B and TXN2 and RRM1 and RRM2) or (RRM2B and TXN and RRM1 and RRM2)
   Evidence: PMID 6997299, 8483833
   KEGG R02023

72. MAR06624, EC 2.7.1.21
   deoxyuridine + dGTP → dGDP + dUMP + H+  (mitochondria)
   Genes: TK2
   Evidence: PMID 11812127
   MetaNetX MNXR103518

73. 2'-deoxyguanosine 5'-diphosphate:oxidized-thioredoxin 2'-oxidoreductase, EC 1.17.4.1
   dGDP + H2O + mitooxidized thioredoxin → GDP + mitothioredoxin  (mitochondria)
   Genes: (RRM2B and TXN2 and RRM1 and RRM2) or (RRM2B and TXN and RRM1 and RRM2)
   Evidence: PMID 5553404, 5671058
   KEGG R02019; MetaNetX MNXR104066

74. MAR08072
   2-deoxy-D-ribose-1-phosphate + H2O → deoxyribose + Pi  (cytosol)
   MetaNetX MNXR94795

75. Cytosine aminohydrolase
   cytosine + H2O → NH3 + uracil  (cytosol)
   KEGG R00974; MetaNetX MNXR96928

76. 2-Deoxyguanosine 5-Triphosphate Pyrophosphohydrolase, EC 3.6.1.19
   H2O + dGTP ⇌ H+ + PPi + dGMP  (extracellular)
   Genes: ITPA
   Evidence: PMID 15652174, 16752921, 17095758
   Rhea 28365, 28362; MetaNetX MNXR102049

77. DTTP Nucleotidohydrolase, EC 3.6.1.39
   H2O + dTTP ⇌ H+ + Pi + dTDP  (extracellular)
   Genes: ENTPD1 or ENTPD3 or ENTPD8
   Evidence: PMID 1320895, 6097526, 6297538
   Rhea 19016, 19013; MetaNetX MNXR102048

78. DTDP Diphosphohydrolase, EC 3.6.1.5
   H2O + dTDP ⇌ H+ + Pi + dTMP  (extracellular)
   Genes: ENTPD1 or ENTPD3 or ENTPD8
   Evidence: PMID 15652174, 16752921, 17095758
   Rhea 64963, 64960; MetaNetX MNXR97807

Genes: NME3, NME4, NME5, NME7, NME6, NME1, NME2, AGXT2, TXNRD2, TXNRD3, TXNRD1, UCK1, UCK2, NT5C2, NT5C1A, NT5C3A, NT5C, NT5E, NT5C3B, NT5C1B, NT5M, CMPK1, CTPS1, CAD, UMPS, ACP3, ZNF12, ENTPD2, ENTPD1, ENTPD3, CANT1, ENTPD5, ENTPD8, ENTPD7, ENTPD6, ENPP3, NUDT14, ENPP1, FAM20B, FN3KRP, NOL9, FN3K, FGGY, PKM, PKLR, ITPA, UPRT, DPYD, DPYSL2, DPYSL3, DPYS, PNP, DCK, AICDA, CDA, UPP2, APOBEC4, DHODH, DTYMK, DUT, TYMS, UCKL1, UPB1, RRM2B, TXN2, RRM1, RRM2, TXN, TK1, TK2, RPUSD4

Subsystem: Pyrimidine metabolism